Citric Acid Cycle in Trueperella pyogenes 331 TPYO
Subsystem of EMBL GEMs Trueperella pyogenes 331 TPYO, a genome-scale metabolic model of Trueperella pyogenes 331 TPYO. It holds 5 reactions and 7 genes.
The model file names no subsystems; reactions are grouped by the subsystem or pathway that their identifiers have in BiGG, VMH, KEGG or MetaCyc, so a group may be only a fragment of its pathway.

- CoA + S Succinyldihydrolipoamide → Succinyl-CoA + Dihydrolipoamide in the cytosol. Oxoglutarate dehydrogenase (dihydrolipoamide S-succinyltransferase) (EC 2.3.1.61), encoded by WP_048711685.1.
- ATP + CoA + Succinate ⇌ ADP + Phosphate + Succinyl-CoA in the cytosol. Succinyl-CoA synthetase (ADP-forming) (EC 6.2.1.5), encoded by WP_048713137.1 and WP_048713139.1.
- Fumarate + H2O ⇌ L-Malate in the cytosol. Fumarase (EC 4.2.1.2), encoded by WP_048714022.1.
- L-Malate + NAD+ ⇌ H+ + NADH + Oxaloacetate in the cytosol. Malate dehydrogenase (EC 1.1.1.37), encoded by WP_019126283.1 or WP_048712199.1.
- 2-Oxoglutarate + H+ → CO2 + Succinic semialdehyde in the cytosol. 2 oxoglutarate decarboxylase (EC 4.1.1.71), encoded by WP_048711856.1.

Genes: WP_048711685.1, WP_048714022.1, WP_019126283.1, WP_048712199.1, WP_048711856.1, WP_048713137.1, WP_048713139.1